Glycerophospholipid metabolism in Clostridium botulinum E1 str BoNT E Beluga (part 2 of 2)
Subsystem of AGORA2 Clostridium botulinum E1 str BoNT E Beluga, a genome-scale metabolic model of Clostridium botulinum E1 str BoNT E Beluga, version 2.01. It holds 190 reactions and 33 genes.

- H2O + 1,2-dianteisoheptadecanoyl-sn-glycerol 3-phosphate (14-methyl-hexadecanoyl, anteiso-C17) → 1,2-Dianteisoheptadecanoyl-sn-glycerol + phosphate in the cytosol. anteisoheptadecanoyl-phosphatidic acid phosphatase (EC 3.1.3.4), no gene assigned.
- 1,2-Dianteisoheptadecanoyl-sn-glycerol + UDPglucose ⇌ H+ + Monoglucosyl-1,2 dianteisoheptadecanoylglycerol + UDP in the cytosol. anteisoheptadecanoyl-UDP-glucosyltransferase (monoglucosyl), no gene assigned.
- Monoglucosyl-1,2 dianteisoheptadecanoylglycerol + UDPglucose ⇌ Diglucosyl-1,2 dianteisoheptadecanoylglycerol + H+ + UDP in the cytosol. anteisoheptadecanoyl-UDP-glucosyltransferase (diglucosyl), no gene assigned.
- 1,2-Dianteisoheptadecanoyl-sn-glycerol + ATP → ADP + H+ + 1,2-dianteisoheptadecanoyl-sn-glycerol 3-phosphate (14-methyl-hexadecanoyl, anteiso-C17) in the cytosol. anteisoheptadecanoyl-Diacylglycerol kinase (EC 2.7.1.107), encoded by g.2143.peg.2287.
- Glycerol 3-phosphate + H+ + fa1coa,Iso-C14:0 CoA Isotetradecanoyl-CoA → 1-isotetradecanoyl-sn-glycerol 3-phosphate (12-methyl-tridecanoyl, iso-C14) + CoA in the cytosol. isotetradecanoyl-glycerol-3-phosphate O-acyltransferase (EC 2.3.1.15), encoded by g.2143.peg.1226.
- 1-isotetradecanoyl-sn-glycerol 3-phosphate (12-methyl-tridecanoyl, iso-C14) + fa1coa,Iso-C14:0 CoA Isotetradecanoyl-CoA → CoA + H+ + 1,2-diisotetradecanoyl-sn-glycerol 3-phosphate (12-methyl-tridecanoyl, iso-C14) in the cytosol. isotetradecanoyl-1-acylglycerol-3-phosphate O-acyltransferase (EC 2.3.1.51), encoded by g.2143.peg.2393 or g.2143.peg.3411.
- CTP + H+ + 1,2-diisotetradecanoyl-sn-glycerol 3-phosphate (12-methyl-tridecanoyl, iso-C14) → CDP-1,2-diisotetradecanoylglycerol (12-methyl-tridecanoyl, iso-C14) + Diphosphate in the cytosol. isotetradecanoyl-phosphatidate cytidylyltransferase (EC 2.7.7.41), encoded by g.2143.peg.1441.
- CDP-1,2-diisotetradecanoylglycerol (12-methyl-tridecanoyl, iso-C14) + Glycerol 3-phosphate → CMP + H+ + Phosphatidylglycerophosphate (12-methyltridecanoyl, iso-C14) in the cytosol. isotetradecanoyl-CDPdiacylglycerolsn-glycerol-3-phosphate 3-phosphatidyltransferase (EC 2.7.8.5), encoded by g.2143.peg.1164.
- H2O + Phosphatidylglycerophosphate (12-methyltridecanoyl, iso-C14) → Phosphatidylglycerol (12-methyltridecanoyl, iso-C14) + phosphate in the cytosol. isotetradecanoyl-Phosphatidylglycerophosphate phosphohydrolase (EC 3.1.3.27), encoded by g.2143.peg.2230.
- CDP-1,2-diisotetradecanoylglycerol (12-methyl-tridecanoyl, iso-C14) + L-serine → CMP + H+ + Phosphatidylserine (12-methyl-tridecanoyl, iso-C14) in the cytosol. isotetradecanoyl-CDPdiacylglycerol-serine O-phosphatidyltransferase (EC 2.7.8.8), encoded by g.2143.peg.3300.
- H+ + Phosphatidylserine (12-methyl-tridecanoyl, iso-C14) → CO2 + Phosphatidylethanolamine (12-methyl-tridecanoyl, iso-C14) in the cytosol. isotetradecanoyl-phosphatidylserine decarboxylase (EC 4.1.1.65), encoded by g.2143.peg.2598.
- Glycerol 3-phosphate + H+ + fa3coa,Iso-C15:0 CoA Isopentadecanoyl-CoA → 1-isopentadecanoyl-sn-glycerol 3-phosphate (13-methyl-tetradecanoyl, iso-C15) + CoA in the cytosol. isopentadecanoyl-glycerol-3-phosphate O-acyltransferase (EC 2.3.1.15), encoded by g.2143.peg.1226.
- 1-isopentadecanoyl-sn-glycerol 3-phosphate (13-methyl-tetradecanoyl, iso-C15) + fa3coa,Iso-C15:0 CoA Isopentadecanoyl-CoA → CoA + H+ + 1,2-diisopentadecanoyl-sn-glycerol 3-phosphate (13-methyl-tetradecanoyl, iso-C15) in the cytosol. isopentadecanoyl-1-acylglycerol-3-phosphate O-acyltransferase (EC 2.3.1.51), encoded by g.2143.peg.2393 or g.2143.peg.3411.
- CTP + H+ + 1,2-diisopentadecanoyl-sn-glycerol 3-phosphate (13-methyl-tetradecanoyl, iso-C15) → CDP-1,2-diisopentadecanoylglycerol (13-methyl-tetradecanoyl, iso-C15) + Diphosphate in the cytosol. isopentadecanoyl-phosphatidate cytidylyltransferase (EC 2.7.7.41), encoded by g.2143.peg.1441.
- CDP-1,2-diisopentadecanoylglycerol (13-methyl-tetradecanoyl, iso-C15) + Glycerol 3-phosphate → CMP + H+ + Phosphatidylglycerophosphate (13-methyltetradecanoyl, iso-C15) in the cytosol. isopentadecanoyl-CDPdiacylglycerolsn-glycerol-3-phosphate 3-phosphatidyltransferase (EC 2.7.8.5), encoded by g.2143.peg.1164.
- H2O + Phosphatidylglycerophosphate (13-methyltetradecanoyl, iso-C15) → Phosphatidylglycerol (13-methyltetradecanoyl, iso-C15) + phosphate in the cytosol. isopentadecanoyl-Phosphatidylglycerophosphate phosphohydrolase (EC 3.1.3.27), encoded by g.2143.peg.2230.
- CDP-1,2-diisopentadecanoylglycerol (13-methyl-tetradecanoyl, iso-C15) + L-serine → CMP + H+ + Phosphatidylserine (13-methyl-tetradecanoyl, iso-C15) in the cytosol. isopentadecanoyl-CDPdiacylglycerol-serine O-phosphatidyltransferase (EC 2.7.8.8), encoded by g.2143.peg.3300.
- H+ + Phosphatidylserine (13-methyl-tetradecanoyl, iso-C15) → CO2 + Phosphatidylethanolamine (13-methyl-tetradecanoyl, iso-C15) in the cytosol. isopentadecanoyl-phosphatidylserine decarboxylase (EC 4.1.1.65), encoded by g.2143.peg.2598.
- Glycerol 3-phosphate + H+ + fa6coa,Iso-C16:0 CoA Isohexadecanoyl-CoA → 1-isohexadecanoyl-sn-glycerol 3-phosphate (14-methyl-pentadecanoyl, iso-C16) + CoA in the cytosol. isohexadecanoyl-glycerol-3-phosphate O-acyltransferase (EC 2.3.1.15), encoded by g.2143.peg.1226.
- 1-isohexadecanoyl-sn-glycerol 3-phosphate (14-methyl-pentadecanoyl, iso-C16) + fa6coa,Iso-C16:0 CoA Isohexadecanoyl-CoA → CoA + H+ + 1,2-diisohexadecanoyl-sn-glycerol 3-phosphate (14-methyl-pentadecanoyl, iso-C16) in the cytosol. isohexadecanoyl-1-acylglycerol-3-phosphate O-acyltransferase (EC 2.3.1.51), encoded by g.2143.peg.2393 or g.2143.peg.3411.
- CTP + H+ + 1,2-diisohexadecanoyl-sn-glycerol 3-phosphate (14-methyl-pentadecanoyl, iso-C16) → CDP-1,2-diisohexadecanoylglycerol (14-methyl-pentadecanoyl, iso-C16) + Diphosphate in the cytosol. isohexadecanoyl-phosphatidate cytidylyltransferase (EC 2.7.7.41), encoded by g.2143.peg.1441.
- CDP-1,2-diisohexadecanoylglycerol (14-methyl-pentadecanoyl, iso-C16) + Glycerol 3-phosphate → CMP + H+ + Phosphatidylglycerophosphate (14-methylpentadecanoyl, iso-C16) in the cytosol. isohexadecanoyl-CDPdiacylglycerolsn-glycerol-3-phosphate 3-phosphatidyltransferase (EC 2.7.8.5), encoded by g.2143.peg.1164.
- H2O + Phosphatidylglycerophosphate (14-methylpentadecanoyl, iso-C16) → Phosphatidylglycerol (14-methylpentadecanoyl, iso-C16) + phosphate in the cytosol. isohexadecanoyl-Phosphatidylglycerophosphate phosphohydrolase (EC 3.1.3.27), encoded by g.2143.peg.2230.
- CDP-1,2-diisohexadecanoylglycerol (14-methyl-pentadecanoyl, iso-C16) + L-serine → CMP + H+ + Phosphatidylserine (14-methyl-pentadecanoyl, iso-C16) in the cytosol. isohexadecanoyl-CDPdiacylglycerol-serine O-phosphatidyltransferase (EC 2.7.8.8), encoded by g.2143.peg.3300.
- H+ + Phosphatidylserine (14-methyl-pentadecanoyl, iso-C16) → CO2 + Phosphatidylethanolamine (14-methyl-pentadecanoyl, iso-C16) in the cytosol. isohexadecanoyl-phosphatidylserine decarboxylase (EC 4.1.1.65), encoded by g.2143.peg.2598.
- Glycerol 3-phosphate + fa11coa, Iso-C17:0 CoA Isoheptadecanoyl-CoA → 1-isoheptadecanoyl-sn-glycerol 3-phosphate (15-methyl-hexadecanoyl, iso-C17) + CoA in the cytosol. isoheptadecanoyl-glycerol-3-phosphate O-acyltransferase (EC 2.3.1.15), encoded by g.2143.peg.1226.
- 1-isoheptadecanoyl-sn-glycerol 3-phosphate (15-methyl-hexadecanoyl, iso-C17) + fa11coa, Iso-C17:0 CoA Isoheptadecanoyl-CoA → CoA + 1,2-diisoheptadecanoyl-sn-glycerol 3-phosphate (15-methyl-hexadecanoyl, iso-C17) in the cytosol. isoheptadecanoyl-1-acylglycerol-3-phosphate O-acyltransferase (EC 2.3.1.51), encoded by g.2143.peg.3411 or g.2143.peg.2393.
- CTP + H+ + 1,2-diisoheptadecanoyl-sn-glycerol 3-phosphate (15-methyl-hexadecanoyl, iso-C17) → CDP-1,2-diisoheptadecanoylglycerol (15-methyl-hexadecanoyl, iso-C17) + Diphosphate in the cytosol. isoheptadecanoyl-phosphatidate cytidylyltransferase (EC 2.7.7.41), encoded by g.2143.peg.1441.
- CDP-1,2-diisoheptadecanoylglycerol (15-methyl-hexadecanoyl, iso-C17) + Glycerol 3-phosphate → CMP + H+ + Phosphatidylglycerophosphate (15-methyl-hexadecanoyl, iso-C17) in the cytosol. isoheptadecanoyl-CDPdiacylglycerolsn-glycerol-3-phosphate 3-phosphatidyltransferase (EC 2.7.8.5), encoded by g.2143.peg.1164.
- H2O + Phosphatidylglycerophosphate (15-methyl-hexadecanoyl, iso-C17) → Phosphatidylglycerol (15-methyl-hexadecanoyl, iso-C17) + phosphate in the cytosol. isoheptadecanoyl-Phosphatidylglycerophosphate phosphohydrolase (EC 3.1.3.27), encoded by g.2143.peg.2230.
- CDP-1,2-diisoheptadecanoylglycerol (15-methyl-hexadecanoyl, iso-C17) + L-serine → CMP + H+ + Phosphatidylserine (15-methyl-hexadecanoyl, iso-C17) in the cytosol. isoheptadecanoyl-CDPdiacylglycerol-serine O-phosphatidyltransferase (EC 2.7.8.8), encoded by g.2143.peg.3300.
- H+ + Phosphatidylserine (15-methyl-hexadecanoyl, iso-C17) → CO2 + Phosphatidylethanolamine (15-methyl-hexadecanoyl, iso-C17) in the cytosol. isoheptadecanoyl-phosphatidylserine decarboxylase (EC 4.1.1.65), encoded by g.2143.peg.2598.
- H2O + 1,2-diisoheptadecanoyl-sn-glycerol 3-phosphate (15-methyl-hexadecanoyl, iso-C17) → 1,2-Diisoheptadecanoyl-sn-glycerol + phosphate in the cytosol. isoheptadecanoyl-phosphatidic acid phosphatase (EC 3.1.3.4), no gene assigned.
- 1,2-Diisoheptadecanoyl-sn-glycerol + ATP → ADP + H+ + 1,2-diisoheptadecanoyl-sn-glycerol 3-phosphate (15-methyl-hexadecanoyl, iso-C17) in the cytosol. isoheptadecanoyl-Diacylglycerol kinase (EC 2.7.1.107), encoded by g.2143.peg.2287.
- CTP + Glycerol 3-phosphate + H+ → CDPglycerol + Diphosphate in the cytosol. glycerol-3-phosphate cytidylyltransferase (EC 2.7.7.39), no gene assigned.
- Glycerol 3-phosphate + NADP+ → Dihydroxyacetone phosphate + H+ + NADPH in the cytosol. glycerol-3-phosphate dehydrogenase (NADP) (EC 1.1.1.94), encoded by ((g.2143.peg.1025)) or ((g.2143.peg.1025)).
- FAD + Glycerol 3-phosphate → Dihydroxyacetone phosphate + FADH2 in the cytosol. glycerol 3 phosphate dehydrogenase FAD (EC 1.1.5.3), encoded by g.2143.peg.1634 or g.2143.peg.2402.
- CDP-1,2-ditetradecanoylglycerol + L-serine → CMP + H+ + phosphatidylserine (ditetradecanoyl, n-C14:0) in the cytosol. Phosphatidylserine syntase (n-C14:0) (EC 2.7.8.8), encoded by g.2143.peg.3300.
- H+ + phosphatidylserine (ditetradecanoyl, n-C14:0) → CO2 + phosphatidylethanolamine (ditetradecanoyl, n-C14:0) in the cytosol. Phosphatidylserine decarboxylase (n-C14:0) (EC 4.1.1.65), encoded by g.2143.peg.2598.
- Acetyl-CoA + H2O + 2,3,4,5-Tetrahydrodipicolinate ⇌ N Acetyl L 2 amino 6 oxopimelate + CoA in the cytosol. apolipoprotein N acyl transferase (EC 2.3.1.-), encoded by 536233.3.1171.peg.
- 1,2-Diacyl-sn-glycerol (didodecanoyl, n-C12:0) + ATP → ADP + H+ + 1,2-didodecanoyl-sn-glycerol 3-phosphate in the cytosol. diacylglycerol kinase (n-C12:0) (EC 2.7.1.107), encoded by g.2143.peg.2287.
- 1,2-Diacyl-sn-glycerol (ditetradecanoyl, n-C14:0) + ATP → ADP + H+ + 1,2-ditetradecanoyl-sn-glycerol 3-phosphate in the cytosol. diacylglycerol kinase (n-C14:0) (EC 2.7.1.107), encoded by g.2143.peg.2287.
- 1,2-Diacyl-sn-glycerol (ditetradec-7-enoyl, n-C14:1) + ATP → ADP + H+ + 1,2-ditetradec-7-enoyl-sn-glycerol 3-phosphate in the cytosol. diacylglycerol kinase (n-C14:1) (EC 2.7.1.107), encoded by g.2143.peg.2287.
- 1,2-Diacyl-sn-glycerol (dihexadecanoyl, n-C16:0) + ATP → ADP + H+ + 1,2-dihexadecanoyl-sn-glycerol 3-phosphate in the cytosol. diacylglycerol kinase (n-C16:0) (EC 2.7.1.107), encoded by g.2143.peg.2287.
- 1,2-Diacyl-sn-glycerol (dihexadec-9-enoyl, n-C16:1) + ATP → ADP + H+ + 1,2-dihexadec-9-enoyl-sn-glycerol 3-phosphate in the cytosol. diacylglycerol kinase (n-C16:1) (EC 2.7.1.107), encoded by g.2143.peg.2287.
- 1,2-Diacyl-sn-glycerol (dioctadec-11-enoyl, n-C18:1) + ATP → ADP + H+ + 1,2-dioctadec-11-enoyl-sn-glycerol 3-phosphate in the cytosol. diacylglycerol kinase (n-C18:1) (EC 2.7.1.107), encoded by g.2143.peg.2287.
- sn-Glycero-3-phosphocholine + H2O → Choline + Glycerol 3-phosphate + H+ in the cytosol. Glycerophosphodiester Phosphodiesterase (Glycerophosphocholine) (EC 3.1.4.2, 3.1.4.46), encoded by g.2143.peg.2415 or g.2143.peg.2197 or g.2143.peg.771 or g.2143.peg.2160.
- 1,2-Dianteisopentadecanoyl-sn-glycerol + ATP → ADP + H+ + 1,2-dianteisopentadecanoyl-sn-glycerol 3-phosphate (12-methyl-tetradecanoyl, anteiso-C15) in the cytosol. anteisopentadecanoyl-Diacylglycerol kinase (EC 2.7.1.107), encoded by g.2143.peg.2287.
- 1,2-Diisohexadecanoyl-sn-glycerol + ATP → ADP + H+ + 1,2-diisohexadecanoyl-sn-glycerol 3-phosphate (14-methyl-pentadecanoyl, iso-C16) in the cytosol. isohexadecanoyl-Diacylglycerol kinase (EC 2.7.1.107), encoded by g.2143.peg.2287.
- 1,2-Diisopentadecanoyl-sn-glycerol + ATP → ADP + H+ + 1,2-diisopentadecanoyl-sn-glycerol 3-phosphate (13-methyl-tetradecanoyl, iso-C15) in the cytosol. isopentadecanoyl-Diacylglycerol kinase (EC 2.7.1.107), encoded by g.2143.peg.2287.
- 1,2-Diisotetradecanoyl-sn-glycerol + ATP → ADP + H+ + 1,2-diisotetradecanoyl-sn-glycerol 3-phosphate (12-methyl-tridecanoyl, iso-C14) in the cytosol. isotetradecanoyl-Diacylglycerol kinase (EC 2.7.1.107), encoded by g.2143.peg.2287.
- 1-Acyl-sn-glycero-3-phosphoethanolamine (n-C12:0) + H2O → laurate + sn-Glycero-3-phosphoethanolamine + H+ in the cytosol. Lysophospholipase L1 (2-acylglycerophosphoethanolamine, n-C12:0) (EC 3.1.1.5), encoded by ((g.2143.peg.3174 or g.2143.peg.2307)) or ((g.2143.peg.595 or g.2143.peg.1077)).
- sn-Glycero-3-phosphoethanolamine + H2O → Ethanolamine + Glycerol 3-phosphate + H+ in the cytosol. Glycerophosphodiester phosphodiesterase (Glycerophosphoethanolamine) (EC 3.1.4.46), encoded by g.2143.peg.2160 or g.2143.peg.2197 or g.2143.peg.771 or g.2143.peg.2415.
- 1-Acyl-sn-glycero-3-phosphoethanolamine (n-C14:0) + H2O → sn-Glycero-3-phosphoethanolamine + H+ + tetradecanoate (n-C14:0) in the cytosol. Lysophospholipase L1 (2-acylglycerophosphoethanolamine, n-C14:0) (EC 3.1.1.5), encoded by ((g.2143.peg.3174 or g.2143.peg.2307)) or ((g.2143.peg.1077 or g.2143.peg.595)).
- 1-Acyl-sn-glycero-3-phosphoethanolamine (n-C14:1) + H2O → sn-Glycero-3-phosphoethanolamine + H+ + tetradecenoate (n-C14:1) in the cytosol. Lysophospholipase L1 (2-acylglycerophosphoethanolamine, n-C14:1) (EC 3.1.1.5), encoded by ((g.2143.peg.2307 or g.2143.peg.3174)) or ((g.2143.peg.595 or g.2143.peg.1077)).
- 1-Acyl-sn-glycero-3-phosphoethanolamine (n-C16:0) + H2O → sn-Glycero-3-phosphoethanolamine + H+ + Hexadecanoate (n-C16:0) in the cytosol. Lysophospholipase L1 (2-acylglycerophosphoethanolamine, n-C16:0) (EC 3.1.1.5), encoded by ((g.2143.peg.2307 or g.2143.peg.3174)) or ((g.2143.peg.595 or g.2143.peg.1077)).
- 1-Acyl-sn-glycero-3-phosphoethanolamine (n-C16:1) + H2O → sn-Glycero-3-phosphoethanolamine + H+ + Hexadecenoate (n-C16:1) in the cytosol. Lysophospholipase L1 (2-acylglycerophosphoethanolamine, n-C16:1) (EC 3.1.1.5), encoded by ((g.2143.peg.3174 or g.2143.peg.2307)) or ((g.2143.peg.1077 or g.2143.peg.595)).
- 1-Acyl-sn-glycero-3-phosphoethanolamine (n-C18:0) + H2O → sn-Glycero-3-phosphoethanolamine + H+ + octadecanoate (n-C18:0) in the cytosol. Lysophospholipase L1 (2-acylglycerophosphoethanolamine, n-C18:0) (EC 3.1.1.5), encoded by ((g.2143.peg.3174 or g.2143.peg.2307)) or ((g.2143.peg.1077 or g.2143.peg.595)).
- 1-Acyl-sn-glycero-3-phosphoethanolamine (n-C18:1) + H2O → sn-Glycero-3-phosphoethanolamine + H+ + octadecenoate (n-C18:1) in the cytosol. Lysophospholipase L1 (2-acylglycerophosphoethanolamine, n-C18:1) (EC 3.1.1.5), encoded by ((g.2143.peg.3174 or g.2143.peg.2307)) or ((g.2143.peg.1077 or g.2143.peg.595)).
- 1-Acyl-sn-glycero-3-phosphoglycerol (n-C12:0) + H2O → laurate + Glycerophosphoglycerol + H+ in the cytosol. Lysophospholipase L1 (2-acylglycerophosphoglycerol, n-C12:0) (EC 3.1.1.5), encoded by ((g.2143.peg.3174 or g.2143.peg.2307)) or ((g.2143.peg.595 or g.2143.peg.1077)).
- Glycerophosphoglycerol + H2O → Glycerol 3-phosphate + Glycerol + H+ in the cytosol. Glycerophosphodiester phosphodiesterase (Glycerophosphoglycerol) (EC 3.1.4.46), encoded by g.2143.peg.2197 or g.2143.peg.771 or g.2143.peg.2415 or g.2143.peg.2160.
- 1-Acyl-sn-glycero-3-phosphoglycerol (n-C14:0) + H2O → Glycerophosphoglycerol + H+ + tetradecanoate (n-C14:0) in the cytosol. Lysophospholipase L1 (2-acylglycerophosphoglycerol, n-C14:0) (EC 3.1.1.5), encoded by ((g.2143.peg.3174 or g.2143.peg.2307)) or ((g.2143.peg.595 or g.2143.peg.1077)).
- 1-Acyl-sn-glycero-3-phosphoglycerol (n-C14:1) + H2O → Glycerophosphoglycerol + H+ + tetradecenoate (n-C14:1) in the cytosol. Lysophospholipase L1 (2-acylglycerophosphoglycerol, n-C14:1) (EC 3.1.1.5), encoded by ((g.2143.peg.2307 or g.2143.peg.3174)) or ((g.2143.peg.595 or g.2143.peg.1077)).
- 1-Acyl-sn-glycero-3-phosphoglycerol (n-C16:0) + H2O → Glycerophosphoglycerol + H+ + Hexadecanoate (n-C16:0) in the cytosol. Lysophospholipase L1 (2-acylglycerophosphoglycerol, n-C16:0) (EC 3.1.1.5), encoded by ((g.2143.peg.3174 or g.2143.peg.2307)) or ((g.2143.peg.1077 or g.2143.peg.595)).
- 1-Acyl-sn-glycero-3-phosphoglycerol (n-C16:1) + H2O → Glycerophosphoglycerol + H+ + Hexadecenoate (n-C16:1) in the cytosol. Lysophospholipase L1 (2-acylglycerophosphoglycerol, n-C16:1) (EC 3.1.1.5), encoded by ((g.2143.peg.2307 or g.2143.peg.3174)) or ((g.2143.peg.595 or g.2143.peg.1077)).
- 1-Acyl-sn-glycero-3-phosphoglycerol (n-C18:0) + H2O → Glycerophosphoglycerol + H+ + octadecanoate (n-C18:0) in the cytosol. Lysophospholipase L1 (2-acylglycerophosphoglycerol, n-C18:0) (EC 3.1.1.5), encoded by ((g.2143.peg.3174 or g.2143.peg.2307)) or ((g.2143.peg.595 or g.2143.peg.1077)).
- 1-Acyl-sn-glycero-3-phosphoglycerol (n-C18:1) + H2O → Glycerophosphoglycerol + H+ + octadecenoate (n-C18:1) in the cytosol. Lysophospholipase L1 (2-acylglycerophosphoglycerol, n-C18:1) (EC 3.1.1.5), encoded by ((g.2143.peg.3174 or g.2143.peg.2307)) or ((g.2143.peg.595 or g.2143.peg.1077)).
- 2-dodecanoyl-sn-glycerol 3-phosphate + H2O → laurate + Glycerol 3-phosphate + 2 H+ in the cytosol. Lysophospholipase L2 (2-acylglycerophosphotidate, n-C12:0) (EC 3.1.1.5), encoded by ((g.2143.peg.2307 or g.2143.peg.3174)) or ((g.2143.peg.1077 or g.2143.peg.595)).
- 2-tetradecanoyl-sn-glycerol 3-phosphate + H2O → Glycerol 3-phosphate + 2 H+ + tetradecanoate (n-C14:0) in the cytosol. Lysophospholipase L2 (2-acylglycerophosphotidate, n-C14:0) (EC 3.1.1.5), encoded by ((g.2143.peg.2307 or g.2143.peg.3174)) or ((g.2143.peg.1077 or g.2143.peg.595)).
- 2-tetradec-7-enoyl-sn-glycerol 3-phosphate + H2O → Glycerol 3-phosphate + 2 H+ + tetradecenoate (n-C14:1) in the cytosol. Lysophospholipase L2 (2-acylglycerophosphotidate, n-C14:1) (EC 3.1.1.5), encoded by ((g.2143.peg.2307 or g.2143.peg.3174)) or ((g.2143.peg.1077 or g.2143.peg.595)).
- 2-hexadecanoyl-sn-glycerol 3-phosphate + H2O → Glycerol 3-phosphate + 2 H+ + Hexadecanoate (n-C16:0) in the cytosol. Lysophospholipase L2 (2-acylglycerophosphotidate, n-C16:0) (EC 3.1.1.5), encoded by ((g.2143.peg.2307 or g.2143.peg.3174)) or ((g.2143.peg.595 or g.2143.peg.1077)).
- 2-hexadec-9-enoyl-sn-glycerol 3-phosphate + H2O → Glycerol 3-phosphate + 2 H+ + Hexadecenoate (n-C16:1) in the cytosol. Lysophospholipase L2 (2-acylglycerophosphotidate, n-C16:1) (EC 3.1.1.5), encoded by ((g.2143.peg.3174 or g.2143.peg.2307)) or ((g.2143.peg.595 or g.2143.peg.1077)).
- 2-octadecanoyl-sn-glycerol 3-phosphate + H2O → Glycerol 3-phosphate + 2 H+ + octadecanoate (n-C18:0) in the cytosol. Lysophospholipase L2 (2-acylglycerophosphotidate, n-C18:0) (EC 3.1.1.5), encoded by ((g.2143.peg.3174 or g.2143.peg.2307)) or ((g.2143.peg.595 or g.2143.peg.1077)).
- 2-octadec-11-enoyl-sn-glycerol 3-phosphate + H2O → Glycerol 3-phosphate + 2 H+ + octadecenoate (n-C18:1) in the cytosol. Lysophospholipase L2 (2-acylglycerophosphotidate, n-C18:1) (EC 3.1.1.5), encoded by ((g.2143.peg.2307 or g.2143.peg.3174)) or ((g.2143.peg.1077 or g.2143.peg.595)).
- 2-Acyl-sn-glycero-3-phosphoethanolamine (n-C12:0) + H2O → laurate + sn-Glycero-3-phosphoethanolamine + H+ in the cytosol. Lysophospholipase L2 (2-acylglycerophosphoethanolamine, n-C12:0) (EC 3.1.1.5), encoded by ((g.2143.peg.2307 or g.2143.peg.3174)) or ((g.2143.peg.595 or g.2143.peg.1077)).
- 2-Acyl-sn-glycero-3-phosphoethanolamine (n-C14:0) + H2O → sn-Glycero-3-phosphoethanolamine + H+ + tetradecanoate (n-C14:0) in the cytosol. Lysophospholipase L2 (2-acylglycerophosphoethanolamine, n-C14:0) (EC 3.1.1.5), encoded by ((g.2143.peg.3174 or g.2143.peg.2307)) or ((g.2143.peg.595 or g.2143.peg.1077)).
- 2-Acyl-sn-glycero-3-phosphoethanolamine (n-C14:1) + H2O → sn-Glycero-3-phosphoethanolamine + H+ + tetradecenoate (n-C14:1) in the cytosol. Lysophospholipase L2 (2-acylglycerophosphoethanolamine, n-C14:1) (EC 3.1.1.5), encoded by ((g.2143.peg.3174 or g.2143.peg.2307)) or ((g.2143.peg.1077 or g.2143.peg.595)).
- 2-Acyl-sn-glycero-3-phosphoethanolamine (n-C16:0) + H2O → sn-Glycero-3-phosphoethanolamine + H+ + Hexadecanoate (n-C16:0) in the cytosol. Lysophospholipase L2 (2-acylglycerophosphoethanolamine, n-C16:0) (EC 3.1.1.5), encoded by ((g.2143.peg.2307 or g.2143.peg.3174)) or ((g.2143.peg.1077 or g.2143.peg.595)).
- 2-Acyl-sn-glycero-3-phosphoethanolamine (n-C16:1) + H2O → sn-Glycero-3-phosphoethanolamine + H+ + Hexadecenoate (n-C16:1) in the cytosol. Lysophospholipase L2 (2-acylglycerophosphoethanolamine, n-C16:1) (EC 3.1.1.5), encoded by ((g.2143.peg.3174 or g.2143.peg.2307)) or ((g.2143.peg.1077 or g.2143.peg.595)).
- 2-Acyl-sn-glycero-3-phosphoethanolamine (n-C18:0) + H2O → sn-Glycero-3-phosphoethanolamine + H+ + octadecanoate (n-C18:0) in the cytosol. Lysophospholipase L2 (2-acylglycerophosphoethanolamine, n-C18:0) (EC 3.1.1.5), encoded by ((g.2143.peg.2307 or g.2143.peg.3174)) or ((g.2143.peg.1077 or g.2143.peg.595)).
- 2-Acyl-sn-glycero-3-phosphoethanolamine (n-C18:1) + H2O → sn-Glycero-3-phosphoethanolamine + H+ + octadecenoate (n-C18:1) in the cytosol. Lysophospholipase L2 (2-acylglycerophosphoethanolamine, n-C18:1) (EC 3.1.1.5), encoded by ((g.2143.peg.3174 or g.2143.peg.2307)) or ((g.2143.peg.1077 or g.2143.peg.595)).
- 2-Acyl-sn-glycero-3-phosphoglycerol (n-C12:0) + H2O → laurate + Glycerophosphoglycerol + H+ in the cytosol. Lysophospholipase L2 (2-acylglycerophosphoglycerol, n-C12:0) (EC 3.1.1.5), encoded by ((g.2143.peg.2307 or g.2143.peg.3174)) or ((g.2143.peg.1077 or g.2143.peg.595)).
- 2-Acyl-sn-glycero-3-phosphoglycerol (n-C14:0) + H2O → Glycerophosphoglycerol + H+ + tetradecanoate (n-C14:0) in the cytosol. Lysophospholipase L2 (2-acylglycerophosphoglycerol, n-C14:0) (EC 3.1.1.5), encoded by ((g.2143.peg.3174 or g.2143.peg.2307)) or ((g.2143.peg.595 or g.2143.peg.1077)).
- 2-Acyl-sn-glycero-3-phosphoglycerol (n-C14:1) + H2O → Glycerophosphoglycerol + H+ + tetradecenoate (n-C14:1) in the cytosol. Lysophospholipase L2 (2-acylglycerophosphoglycerol, n-C14:1) (EC 3.1.1.5), encoded by ((g.2143.peg.3174 or g.2143.peg.2307)) or ((g.2143.peg.1077 or g.2143.peg.595)).
- 2-Acyl-sn-glycero-3-phosphoglycerol (n-C16:0) + H2O → Glycerophosphoglycerol + H+ + Hexadecanoate (n-C16:0) in the cytosol. Lysophospholipase L2 (2-acylglycerophosphoglycerol, n-C16:0) (EC 3.1.1.5), encoded by ((g.2143.peg.2307 or g.2143.peg.3174)) or ((g.2143.peg.595 or g.2143.peg.1077)).
- 2-Acyl-sn-glycero-3-phosphoglycerol (n-C16:1) + H2O → Glycerophosphoglycerol + H+ + Hexadecenoate (n-C16:1) in the cytosol. Lysophospholipase L2 (2-acylglycerophosphoglycerol, n-C16:1) (EC 3.1.1.5), encoded by ((g.2143.peg.3174 or g.2143.peg.2307)) or ((g.2143.peg.595 or g.2143.peg.1077)).
- 2-Acyl-sn-glycero-3-phosphoglycerol (n-C18:0) + H2O → Glycerophosphoglycerol + H+ + octadecanoate (n-C18:0) in the cytosol. Lysophospholipase L2 (2-acylglycerophosphoglycerol, n-C18:0) (EC 3.1.1.5), encoded by ((g.2143.peg.2307 or g.2143.peg.3174)) or ((g.2143.peg.595 or g.2143.peg.1077)).
- 2-Acyl-sn-glycero-3-phosphoglycerol (n-C18:1) + H2O → Glycerophosphoglycerol + H+ + octadecenoate (n-C18:1) in the cytosol. Lysophospholipase L2 (2-acylglycerophosphoglycerol, n-C18:1) (EC 3.1.1.5), encoded by ((g.2143.peg.3174 or g.2143.peg.2307)) or ((g.2143.peg.1077 or g.2143.peg.595)).
- CTP + O-phosphonatoethanaminium(1-) + H+ → CDP-ethanolamine(1-) + Diphosphate in the cytosol. Phosphoethanolamine Cytidyltransferase (EC 2.7.7.14), encoded by g.2143.peg.2260.